# Exopolysaccharide biosynthesis - Aminobacter sp. Y103A
KEGG pathway amis00543
Organism: Aminobacter sp. Y103A (Prokaryotes > Bacteria > Alphaproteobacteria > Aminobacter)
The steps and any description are KEGG's general ones. This genome's genes are matched to them by orthology.
Class: Metabolism > Glycan biosynthesis and metabolism

Extracellular polysaccharides or exopolysaccharides (EPS) are diverse macromolecules synthesized by microorganisms and secreted into the surrounding environment. Major parts of biofilms for bacterial communities are formed by exopolysaccharides, such as colonic acid, alginate, Psl polysaccharide, poly-N-acetyl-glucosamine and vibrio polysaccharide. Other examples of EPSs include amylovoran and stewartan in plant-pathogenic bacteria, as well as industrially used xanthan.

Genes:
- Amn_51750: colanic acid biosynthesis glycosyltransferase WcaL [K16703; EC 2.4.-.-]
- Amn_51730: colanic acid biosynthesis glycosyl transferase [K16710]
- Amn_31530: serine acetyltransferase [K00640; EC 2.3.1.30]
- Amn_51820: exopolysaccharide biosynthesis protein [K16566]
- Amn_pc01000: exopolysaccharide biosynthesis protein [K16566]
- Amn_pc01030: exopolysaccharide biosynthesis protein [K16566]
- Amn_51710: succinoglycan biosynthesis protein exoa [K16557; EC 2.4.-.-]
- Amn_51720: glycosyl transferase family 1 [K16558; EC 2.-.-.-]
- Amn_51700: glycosyl transferase family A [K16556; EC 2.4.-.-]
- Amn_51690: glycosyl transferase [K16555; EC 2.4.-.-]
- Amn_51800: glycosyl transferase family A [K16564; EC 2.4.-.-]
